ppGpp biosynthesis in an organism or community that the file does not name
Subsystem of Generated from BioCyc Pathway/Genome Database (bioasp/shogen), a genome-scale metabolic model of an organism or community that the file does not name. It holds 5 reactions.
The model file names no subsystems; reactions are grouped by the subsystem or pathway that their identifiers have in BiGG, VMH, KEGG or MetaCyc, so a group may be only a fragment of its pathway.

- ppGpp: C10H12N5O17P4 + H2O: H2O => H+: H + diphosphate: HO7P2 + GDP: C10H12N5O11P2 in the CCO-CYTOSOL. Guanosine-3',5'-bis(diphosphate) 3'-pyrophosphohydrolase, no gene assigned.
- ATP: C10H12N5O13P3 + GDP: C10H12N5O11P2 => AMP: C10H12N5O7P + ppGpp: C10H12N5O17P4 in the CCO-CYTOSOL. GDP diphosphokinase, no gene assigned.
- pppGpp: C10H12N5O20P5 + H2O: H2O => H+: H + GTP: C10H12N5O14P3 + diphosphate: HO7P2 in the CCO-CYTOSOL. guanosine 3'-diphosphate 5'-triphosphate 3'-diphosphatase, no gene assigned.
- GTP: C10H12N5O14P3 + ATP: C10H12N5O13P3 => pppGpp: C10H12N5O20P5 + AMP: C10H12N5O7P in the CCO-CYTOSOL. ATP:GTP 3'-pyrophosphotransferase, no gene assigned.
- H2O: H2O + pppGpp: C10H12N5O20P5 => H+: H + phosphate: HO4P + ppGpp: C10H12N5O17P4 in the CCO-CYTOSOL. Guanosine 3'-diphosphate 5'-triphosphate 5'-phosphohydrolase, no gene assigned.